Glycolysis/gluconeogenesis in Blautia nov ERR1204049
Subsystem of AGORA2 Blautia nov ERR1204049, a genome-scale metabolic model of Blautia nov ERR1204049, version 2.01. It holds 23 reactions and 34 genes.

reaction | equation | compartment | EC | gene rule | PMID
alcohol dehydrogenase (ethanol) | Ethanol + Nicotinamide adenine dinucleotide <=> Acetaldehyde + proton + Nicotinamide adenine dinucleotide - reduced | cytosol | 1.1.1.1, 1.1.1.71 | ERR1204049.contigs.RAST.CDS.2834 or ERR1204049.contigs.RAST.CDS.807 | -
Aldehyde Dehydrogenase (Acetaldehyde, NAD) | Acetaldehyde + Water + Nicotinamide adenine dinucleotide => Acetate + 2 proton + Nicotinamide adenine dinucleotide - reduced | cytosol | 1.2.1.3, 1.2.1.5 | ERR1204049.contigs.RAST.CDS.806 | -
Enolase | D-Glycerate 2-phosphate <=> Water + Phosphoenolpyruvate | cytosol | 4.2.1.11 | ERR1204049.contigs.RAST.CDS.1997 or ERR1204049.contigs.RAST.CDS.2908 | -
Pyruvate Kinase | ADP + proton + Phosphoenolpyruvate => ATP + Pyruvate | cytosol | 2.7.1.40 | ERR1204049.contigs.RAST.CDS.1287 | -
L-Lactate Dehydrogenase | L-lactate + Nicotinamide adenine dinucleotide <=> proton + Nicotinamide adenine dinucleotide - reduced + Pyruvate | cytosol | 1.1.1.27 | ERR1204049.contigs.RAST.CDS.653 | -
Pyruvate,phosphate dikinase. | ATP + hydrogenphosphate + Pyruvate => AMP + proton + Phosphoenolpyruvate + Diphosphate | cytosol | 2.7.9.1 | ERR1204049.contigs.RAST.CDS.2535 or ERR1204049.contigs.RAST.CDS.40 | -
fructose-1-phosphate kinase | ATP + D-Fructose 1-phosphate => ADP + D-Fructose 1,6-bisphosphate + proton | cytosol | 2.7.1.56 | (ERR1204049.contigs.RAST.CDS.843 or ERR1204049.contigs.RAST.CDS.3205) and unknown gene | -
Fructose-Bisphosphate Aldolase | D-Fructose 1,6-bisphosphate <=> Dihydroxyacetone phosphate + Glyceraldehyde 3-phosphate | cytosol | 4.1.2.13 | ERR1204049.contigs.RAST.CDS.3213 or ERR1204049.contigs.RAST.CDS.1761 or ERR1204049.contigs.RAST.CDS.2933 or ERR1204049.contigs.RAST.CDS.3071 or ERR1204049.contigs.RAST.CDS.3201 | -
Triose-Phosphate Isomerase | Dihydroxyacetone phosphate <=> Glyceraldehyde 3-phosphate | cytosol | 5.3.1.1 | ERR1204049.contigs.RAST.CDS.1089 | -
Glyceraldehyde-3-Phosphate Dehydrogenase | Glyceraldehyde 3-phosphate + Nicotinamide adenine dinucleotide + hydrogenphosphate <=> 3-Phospho-D-glyceroyl phosphate + proton + Nicotinamide adenine dinucleotide - reduced | cytosol | 1.2.1.12, 1.2.1.59 | ERR1204049.contigs.RAST.CDS.1087 | -
Phosphoglycerate Kinase | 3-Phospho-D-glycerate + ATP <=> 3-Phospho-D-glyceroyl phosphate + ADP | cytosol | 2.7.2.3 | ERR1204049.contigs.RAST.CDS.1088 | -
Fructose-Bisphosphatase | D-Fructose 1,6-bisphosphate + Water => D-Fructose 6-phosphate + hydrogenphosphate | cytosol | 3.1.3.11 | ERR1204049.contigs.RAST.CDS.2144 | -
beta-D-Glucose 6-phosphate ketol-isomerase | beta-D-glucose 6-phosphate <=> D-Fructose 6-phosphate | cytosol | 5.3.1.9 | ERR1204049.contigs.RAST.CDS.414 | -
Phosphofructokinase | ATP + D-Fructose 6-phosphate => ADP + D-Fructose 1,6-bisphosphate + proton | cytosol | 2.7.1.11 | ERR1204049.contigs.RAST.CDS.1539 or ERR1204049.contigs.RAST.CDS.135 or ERR1204049.contigs.RAST.CDS.2534 or ERR1204049.contigs.RAST.CDS.1766 or ERR1204049.contigs.RAST.CDS.313 | -
Glucose-6-Phosphate Isomerase | D-Glucose 6-phosphate <=> D-Fructose 6-phosphate | cytosol | 5.3.1.9 | ERR1204049.contigs.RAST.CDS.414 | -
aldose 1-epimerase (glucose), reversible | beta D-glucose <=> D-glucose | cytosol | 5.1.3.3 | ERR1204049.contigs.RAST.CDS.1943 | -
Hexokinase (D-Glucose:ATP) | ATP + D-glucose => ADP + D-Glucose 6-phosphate + proton | cytosol | 2.7.1.1, 2.7.1.2 | ERR1204049.contigs.RAST.CDS.560 or ERR1204049.contigs.RAST.CDS.3057 | -
alpha-D-Glucose 6-phosphate ketol-isomerase | D-Glucose 6-phosphate <=> beta-D-glucose 6-phosphate | cytosol | 5.3.1.9 | ERR1204049.contigs.RAST.CDS.414 | -
glucose-1-phosphate adenylyltransferase | ATP + D-Glucose 1-phosphate + proton => ADP alpha-D-glucoside(2-) + Diphosphate | cytosol | 2.7.7.27 | (ERR1204049.contigs.RAST.CDS.1528 or ERR1204049.contigs.RAST.CDS.1343 or ERR1204049.contigs.RAST.CDS.1527) and ERR1204049.contigs.RAST.CDS.1342 | -
ATPD-glucose 6-phosphotransferase | ATP + beta D-glucose => ADP + beta-D-glucose 6-phosphate + proton | cytosol | 2.7.1.1 | ERR1204049.contigs.RAST.CDS.3057 or ERR1204049.contigs.RAST.CDS.560 | -
Phosphofructokinase | ATP + D-Tagatose 6-phosphate => ADP + proton + D-Tagatose 1,6-biphosphate | cytosol | 2.7.1.11 | (unknown gene and (ERR1204049.contigs.RAST.CDS.3205 or ERR1204049.contigs.RAST.CDS.843)) or (ERR1204049.contigs.RAST.CDS.135 or ERR1204049.contigs.RAST.CDS.1539 or ERR1204049.contigs.RAST.CDS.313 or ERR1204049.contigs.RAST.CDS.2534 or ERR1204049.contigs.RAST.CDS.1766) | -
Phosphoglycerate Mutase | D-Glycerate 2-phosphate <=> 3-Phospho-D-glycerate | cytosol | 5.4.2.1, 5.4.2.11, 5.4.2.12 | ERR1204049.contigs.RAST.CDS.1092 | -
D-Glyceraldehyde:NAD+ Oxidoreductase Ec:1.2.1.3 | D-Glyceraldehyde + Water + Nicotinamide adenine dinucleotide <=> D-glycerate + 2 proton + Nicotinamide adenine dinucleotide - reduced | cytosol | 1.2.1.3 | ERR1204049.contigs.RAST.CDS.806 | -

Genes: ERR1204049.contigs.RAST.CDS.2834, ERR1204049.contigs.RAST.CDS.807, ERR1204049.contigs.RAST.CDS.806, ERR1204049.contigs.RAST.CDS.1997, ERR1204049.contigs.RAST.CDS.2908, ERR1204049.contigs.RAST.CDS.3213, ERR1204049.contigs.RAST.CDS.1761, ERR1204049.contigs.RAST.CDS.2933, ERR1204049.contigs.RAST.CDS.3071, ERR1204049.contigs.RAST.CDS.3201, ERR1204049.contigs.RAST.CDS.2144, ERR1204049.contigs.RAST.CDS.843, ERR1204049.contigs.RAST.CDS.3205, ERR1204049.contigs.RAST.CDS.414, ERR1204049.contigs.RAST.CDS.1943, ERR1204049.contigs.RAST.CDS.1087, ERR1204049.contigs.RAST.CDS.1528, ERR1204049.contigs.RAST.CDS.1343, ERR1204049.contigs.RAST.CDS.1527, ERR1204049.contigs.RAST.CDS.1342, ERR1204049.contigs.RAST.CDS.560, ERR1204049.contigs.RAST.CDS.3057, ERR1204049.contigs.RAST.CDS.653, ERR1204049.contigs.RAST.CDS.1539, ERR1204049.contigs.RAST.CDS.135, ERR1204049.contigs.RAST.CDS.2534, ERR1204049.contigs.RAST.CDS.1766, ERR1204049.contigs.RAST.CDS.313, ERR1204049.contigs.RAST.CDS.1088, ERR1204049.contigs.RAST.CDS.1092, ERR1204049.contigs.RAST.CDS.2535, ERR1204049.contigs.RAST.CDS.40, ERR1204049.contigs.RAST.CDS.1287, ERR1204049.contigs.RAST.CDS.1089